Organism: Bos taurus
Category: Metabolic

## Summary
A triglyceride (TG, triacylglycerol, TAG, or triacylglyceride) is an ester derived from glycerol and three fatty acids. Triglycerides are the main constituents of body fat in humans and other animals, as well as vegetable fat. They are also present in the blood to enable the bidirectional transference of adipose fat and blood glucose from the liver, and are a major component of human skin oils (Wikipedia). De novo biosynthesis of triglycerides is also known as the phosphatidic acid pathway, and it is mainly associated with the liver and adipose tissue. All membrane-localized enzymes are coloured dark green in the image. First, dihydroxyacetone phosphate (or glycerone phosphate) from glycolysis is used by the cytosolic enzyme glycerol-3-phosphate dehydrogenase [NAD(+)] to synthesize sn-glycerol 3-phosphate. Second, the mitochondrial outer membrane enzyme glycerol-3-phosphate acyltransferase esterifies an acyl-group to the sn-1 position of sn-glycerol 3-phosphate to form 1-acyl-sn-glycerol 3-phosphate (lysophosphatidic acid or LPA). The next three steps are localized to the endoplasmic reticulum membrane. The enzyme 1-acyl-sn-glycerol-3-phosphate acyltransferase converts LPA into phosphatidic acid (1,2-diacyl-sn-glycerol 3-phosphate) by esterifying an acyl-group to the sn-2 position of the glycerol backbone. Next, magnesium-dependent phosphatidate phosphatase catalyzes the conversion of phosphatidic acid into diacylglycerol. Last, the enzyme diacylglycerol O-acyltransferase synthesizes triacylglycerol from diacylglycerol and a fatty acyl-CoA.

## Reactions
1. NADH + Dihydroxyacetone phosphate + Hydrogen Ion => NAD + Glycerol 3-phosphate; enzyme: Glycerol-3-phosphate dehydrogenase [NAD(+)], cytoplasmic (GPD1)
2. alpha-Linolenoyl-CoA + Glycerol 3-phosphate => Coenzyme A + LPA(18:3(9Z,12Z,15Z)/0:0); enzyme: Dihydroxyacetone phosphate acyltransferase (GNPAT)
3. Transport: LPA(18:3(9Z,12Z,15Z)/0:0) [Mitochondrial Outer Membrane] => LPA(18:3(9Z,12Z,15Z)/0:0) [Endoplasmic Reticulum Membrane]
4. LPA(18:3(9Z,12Z,15Z)/0:0) + Stearidonoyl-CoA => Coenzyme A + PA(18:3(9Z,12Z,15Z)/18:4(6Z,9Z,12Z,15Z)); enzyme: 1-acyl-sn-glycerol-3-phosphate acyltransferase alpha (AGPAT1)
5. Water + PA(18:3(9Z,12Z,15Z)/18:4(6Z,9Z,12Z,15Z)) => DG(18:3(9Z,12Z,15Z)/18:4(6Z,9Z,12Z,15Z)/0:0) + Phosphate; enzyme: Lipin 1 (LPIN1)
6. Clupanodonoyl-CoA + DG(18:3(9Z,12Z,15Z)/18:4(6Z,9Z,12Z,15Z)/0:0) => Coenzyme A + TG(18:3(9Z,12Z,15Z)/18:4(6Z,9Z,12Z,15Z)/22:5(7Z,10Z,13Z,16Z,19Z)); enzyme: Diacylglycerol O-acyltransferase 1 (DGAT1)

## Linked pathways
Glycolysis via Dihydroxyacetone phosphate

## Proteins
Glycerol-3-phosphate dehydrogenase [NAD(+)], cytoplasmic (GPD1, Q5EA88); Dihydroxyacetone phosphate acyltransferase (GNPAT, A4IF87); Lipin 1 (LPIN1, E1BPE8); Diacylglycerol O-acyltransferase 1 (DGAT1, Q8MK44); 1-acyl-sn-glycerol-3-phosphate acyltransferase alpha (AGPAT1, Q95JH2)

## Metabolites
Clupanodonoyl-CoA; Coenzyme A; DG(18:3(9Z,12Z,15Z)/18:4(6Z,9Z,12Z,15Z)/0:0); Dihydroxyacetone phosphate; Glycerol 3-phosphate; Hydrogen Ion; LPA(18:3(9Z,12Z,15Z)/0:0); NAD; NADH; PA(18:3(9Z,12Z,15Z)/18:4(6Z,9Z,12Z,15Z)); Phosphate; Stearidonoyl-CoA; TG(18:3(9Z,12Z,15Z)/18:4(6Z,9Z,12Z,15Z)/22:5(7Z,10Z,13Z,16Z,19Z)); Water; alpha-Linolenoyl-CoA

Pathway: De Novo Triacylglycerol Biosynthesis TG(18:3(9Z,12Z,15Z)/18:4(6Z,9Z,12Z,15Z)/22:5(7Z,10Z,13Z,16Z,19Z)) (SMP0075854, PW076870)